Terpenoid backbone biosynthesis in Anaplasma phagocytophilum str. HGE2
Subsystem of 1359159.3 (emmamglass/Bacterial_Pathogens_GENRE_Database), a genome-scale metabolic model of Anaplasma phagocytophilum str. HGE2. It holds 10 reactions and 9 genes.
The model file names no subsystems; reactions are grouped by the subsystem or pathway that their identifiers have in BiGG, VMH, KEGG or MetaCyc, so a group may be only a fragment of its pathway.
Gene identifiers with a prefix, such as apd:YYY_02190, appear to be sequence matches in KEGG and can belong to other species.

- 2-C-methyl-D-erythritol2-4-cyclodiphosphate + 2 Reducedferredoxin + 2 H+ <=> 1-Hydroxy-2-methyl-2-butenyl 4-diphosphate + 2 Oxidizedferredoxin + H2O in the cytosol. (E)-4-hydroxy-3-methylbut-2-en-1-yl-diphosphate:oxidized ferredoxin (EC 1.17.7.1), encoded by apd:YYY_02190.
- NADH + H+ + 1-Hydroxy-2-methyl-2-butenyl 4-diphosphate => H2O + NAD + DMAPP in the cytosol. (E)-4-hydroxy-3-methylbut-2-en-1-yl diphosphate reductase (EC 1.17.1.2), encoded by aph:APH_0380 or sth:STH1670.
- DMAPP + Isopentenyldiphosphate => PPi + H+ + Geranyldiphosphate in the cytosol. (2E,6E)-farnesyl diphosphate synthetase (EC 2.5.1.1), encoded by apy:YYU_01565.
- Isopentenyldiphosphate + Geranyldiphosphate => PPi + H+ + Farnesyldiphosphate in the cytosol. (2E,6E)-farnesyl diphosphate synthase (EC 2.5.1.10), encoded by apy:YYU_01565.
- 5 Isopentenyldiphosphate + Farnesyldiphosphate => Farnesylfarnesylgeraniol + 5 PPi + 5 H+ in the cytosol. (2E,6E)-Farnesyl-Diphosphate:Isopentenyl-Diphosphate Farnesyltranstransferase (Adding 5 Isopentenyl Units) (EC 2.5.1.90), encoded by apy:YYU_05760.
- NADPH + H+ + 1-Hydroxy-2-methyl-2-butenyl 4-diphosphate => H2O + NADP + Isopentenyldiphosphate in the cytosol. (E)-4-hydroxy-3-methylbut-2-en-1-yl diphosphate reductase (EC 1.17.1.2), encoded by aph:APH_0380 or sth:STH1670.
- S-Farnesyl protein + H2O <=> Peptide + Protein C-terminal S-farnesyl-L-cysteine in the cytosol. CAAX protease (EC 3.4.22.-, 3.4.24.84), encoded by pab:PAB0555.
- NADP + 2-C-methyl-D-erythritol4-phosphate <=> NADPH + H+ + 1-deoxy-D-xylulose5-phosphate in the cytosol. 1-Deoxy-D-xylulose-5-phosphate isomeroreductase (EC 1.1.1.267), encoded by aph:APH_0440.
- ATP + 4--cytidine5-diphospho-2-C-methyl-D-erythritol <=> 2-phospho-4--cytidine5-diphospho-2-C-methyl-D-erythritol + ADP + H+ in the cytosol. Cdp-Me Kinase (EC 2.7.1.148), encoded by apd:YYY_02760.
- CMP + 2-C-methyl-D-erythritol2-4-cyclodiphosphate => 2-phospho-4--cytidine5-diphospho-2-C-methyl-D-erythritol in the cytosol. 2-C-methyl-D-erythritol 2,4-cyclodiphosphate synthase (EC 4.6.1.12), encoded by apy:YYU_05900.